Pathway: Base excision repair - Stutzerimonas stutzeri A1501
KEGG pathway psa03410
Organism: Stutzerimonas stutzeri A1501 (Prokaryotes > Bacteria > other Gammaproteobacteria > Stutzerimonas)
Projected from a reference pathway through KEGG orthologs, so not all of it need apply to this organism.
Class: Genetic Information Processing > Replication and repair

Genes:
* nth (PST_1206): endonuclease III [K10773; EC 3.2.2.-, 4.2.99.18]
* ung (PST_1216): uracil-DNA glycosylase [K03648; EC 3.2.2.27]
* mutY (PST_4097): mutY; [K03575; EC 3.2.2.31]
* mutM (PST_4007): formamidopyrimidine-DNA glycosylase [K10563; EC 3.2.2.23, 4.2.99.18]
* PST_0858: endonuclease [K05522; EC 3.2.2.-, 4.2.99.18]
* alkA (PST_2427): DNA-3-methyladenine glycosidase II [K01247; EC 3.2.2.21]
* tag (PST_0011): DNA-3-methyladenine glycosidase I [K01246; EC 3.2.2.20]
* PST_0206: probable uracil-DNA glycosylase [K21929; EC 3.2.2.27]
* PST_3963: Leucyl-tRNA synthetase [K21929; EC 3.2.2.27]
* crc (PST_0465): catabolite repression control protein [K01142; EC 3.1.11.2]
* xthA (PST_2186): exodeoxyribonuclease III [K01142; EC 3.1.11.2]
* PST_3108: exodeoxyribonuclease III [K01142; EC 3.1.11.2]
* polA (PST_0113): DNA polymerase I [K02335; EC 2.7.7.7]
* recJ (PST_2759): single-stranded-DNA-specific exonuclease RecJ [K07462; EC 3.1.-.-]
* ligA (PST_1857): DNA ligase, NAD-dependent [K01972; EC 6.5.1.2]
* PST_3931: DNA ligase, NAD-dependent, putative [K01972; EC 6.5.1.2]
